One subsystem of Lactobacillus nasuensis JCM 17158 (Tjmoutinho/Lactobacillus), a genome-scale metabolic model of Lacticaseibacillus nasuensis JCM 17158: 8 reactions and 18 genes.
The model file names no subsystems; reactions are grouped by the subsystem or pathway that their identifiers have in BiGG, VMH, KEGG or MetaCyc, so a group may be only a fragment of its pathway.

- 2 Cytochrome c3+ + D-Lactate <=> Pyruvate + 2 H+ + 2 Cytochrome c2+ in the cytosol. (R)-Lactate:ferricytochrome-c 2-oxidoreductase (EC 1.1.2.4), encoded by 1291734_._3_._peg_._2538.
- O2 + Phosphate + Pyruvate + H+ => CO2 + H2O2 + Acetylphosphate in the cytosol. Pyruvate:oxygen 2-oxidoreductase (phosphorylating) (EC 1.2.3.3), encoded by 1291734_._3_._peg_._1757 or 1291734_._3_._peg_._1758 or 1291734_._3_._peg_._2452 or 1291734_._3_._peg_._2453 or 1291734_._3_._peg_._2454 or 1291734_._3_._peg_._330.
- NAD + D-Lactate <=> NADH + Pyruvate + H+ in the cytosol. (R)-Lactate:NAD+ oxidoreductase (EC 1.1.1.28), encoded by 1291734_._3_._peg_._2538 or 1291734_._3_._peg_._2538.
- 2 Cytochrome c3+ + L-Lactate <=> Pyruvate + 2 H+ + 2 Cytochrome c2+ in the cytosol. (S)-Lactate:ferricytochrome-c 2-oxidoreductase (EC 1.1.2.3), encoded by 1291734_._3_._peg_._2804.
- Acetyl-CoA + Formate <=> CoA + Pyruvate in the cytosol. Acetyl-CoA:formate C-acetyltransferase (EC 2.3.1.54), encoded by (1291734_._3_._peg_._423 or 1291734_._3_._peg_._424) or 1291734_._3_._peg_._425.
- Oxaloacetate + H+ => CO2 + Pyruvate in the cytosol. oxaloacetate carboxy-lyase (pyruvate-forming) (EC 1.1.1.38, 1.1.1.40, 4.1.1.112), encoded by 1291734_._3_._peg_._3100.
- NAD + L-Malate => NADH + CO2 + Pyruvate in the cytosol. (S)-malate:NAD+ oxidoreductase (decarboxylating) (EC 1.1.1.38, 1.1.1.39), encoded by 1291734_._3_._peg_._1541 or 1291734_._3_._peg_._1542 or 1291734_._3_._peg_._1543.
- L-Lactate <=> Formate + Acetaldehyde in the cytosol. (S)-lactate acetaldehyde-lyase (formate-forming) (EC 4.1.2.36), encoded by 1291734_._3_._peg_._2330 or 1291734_._3_._peg_._2331 or 1291734_._3_._peg_._2332.

Genes: 1291734_._3_._peg_._1757, 1291734_._3_._peg_._1758, 1291734_._3_._peg_._2452, 1291734_._3_._peg_._2453, 1291734_._3_._peg_._2454, 1291734_._3_._peg_._330, 1291734_._3_._peg_._2538, 1291734_._3_._peg_._3100, 1291734_._3_._peg_._2804, 1291734_._3_._peg_._1541, 1291734_._3_._peg_._1542, 1291734_._3_._peg_._1543, 1291734_._3_._peg_._2330, 1291734_._3_._peg_._2331, 1291734_._3_._peg_._2332, 1291734_._3_._peg_._423, 1291734_._3_._peg_._424, 1291734_._3_._peg_._425

Subsystem: Pyruvate metabolism